Methionine and cysteine metabolism in Streptococcus mutans 21
Subsystem of AGORA2 Streptococcus mutans 21, a genome-scale metabolic model of Streptococcus mutans 21, version 2.01. It holds 25 reactions and 31 genes.

- O-Acetyl-L-homoserine + Reduced thioredoxin + thiosulfate(2-) <-> Acetate + H+ + L-homocysteine + Sulfite + Oxidized thioredoxin in the cytosol. O-Acetyl-L-homoserine acetate-lyase (EC 2.5.1.49), encoded by WP_002270219.1 or SMU93_RS02750. MetaNetX MNXR93985.
- O-Acetyl-L-serine + Reduced thioredoxin + thiosulfate(2-) <-> Acetate + L-cysteine + H+ + Sulfite + Oxidized thioredoxin in the cytosol. cysteine synthase (Thiosulfate) (EC 2.5.1.47), encoded by SMU93_RS04170. MetaNetX MNXR82091.
- L-cysteine + H2O -> Hydrogen sulfide + Ammonium + Pyruvate in the cytosol. Cysteine Desulfhydrase (EC 4.4.1.1), encoded by SMU93_RS07270 or WP_032497620.1. MetaNetX MNXR82085.
- O-Acetyl-L-homoserine + Hydrogen sulfide -> Acetate + H+ + L-homocysteine in the cytosol. O-acetylhomoserine (thiol)-lyase (EC 2.5.1.49), encoded by 857112.3.1398.peg. MetaNetX MNXR30666.
- S-Adenosyl-L-homocysteine + H2O <-> Adenosine + L-homocysteine in the cytosol. Adenosylhomocysteinase (EC 3.3.1.1), encoded by I6L88_RS00675. MetaNetX MNXR578.
- L-homocysteine + L-serine -> L-cystathionine + H2O in the cytosol. Cystathionine Beta-Synthase (EC 4.2.1.22), encoded by 857112.3.1107_5.peg. Rhea 10115; KEGG R01290; MetaNetX MNXR97019.
- L-cystathionine + H2O -> L-homocysteine + Ammonium + Pyruvate in the cytosol. cystathionine b-lyase (EC 4.4.1.8), encoded by 857112.3.1758_12.peg. MetaNetX MNXR93712.
- S-Adenosyl-L-methionine + L-homocysteine -> S-Adenosyl-L-homocysteine + H+ + L-methionine in the cytosol. homocysteine S-methyltransferase (EC 2.1.1.10), encoded by 857112.3.691.peg. MetaNetX MNXR2929.
- 5 Methyltetrahydropteroyltri L glutamate + S-Adenosyl-L-homocysteine + H+ <-> S-Adenosyl-L-methionine + Tetrahydropteroyltri L glutamate in the cytosol. Methyltransferase (EC 2.1.1.-), encoded by WP_002273268.1 or SMU93_RS09390 or SMU93_RS07220. MetaNetX MNXR29256.
- 3 S-Adenosyl-L-methionine <-> 3 5-Methylthioadenosine + 4 H+ + Nicotianamine in the cytosol. S-adenosyl-L-methionine:S-adenosyl-L-methionine 3-amino-3-carboxypropyltransferase, encoded by SMU93_RS04170.
- S-Adenosyl-L-homocysteine + H2O <-> Adenine + S-Ribosyl-L-homocysteine in the cytosol. S-adenosylhomocysteine nucleosidase reversible (EC 3.2.2.9), encoded by SMU93_RS01430 and SMU93_RS01430. MetaNetX MNXR579.
- S-Ribosyl-L-homocysteine -> 4,5-dihydroxy-2,3-pentanedione + L-homocysteine in the cytosol. S-ribosylhomocysteine cleavage enzyme (EC 4.4.1.21), encoded by SMU93_RS04075. MetaNetX MNXR4623.
- L-homocysteine + S-Methyl-L-methionine -> H+ + 2 L-methionine in the cytosol. Homocysteine Methyltransferase (EC 2.1.1.10), encoded by WP_002268768.1 or SMU93_RS06250. MetaNetX MNXR2930.
- ATP + H2O + L-methionine -> S-Adenosyl-L-methionine + phosphate + Diphosphate in the cytosol. Methionine Adenosyltransferase (EC 2.5.1.6), encoded by SMU93_RS08630. Rhea 21083; KEGG R00177; MetaNetX MNXR101407.
- L-Methionine Sulfoxide + Reduced thioredoxin <-> H2O + L-methionine + Oxidized thioredoxin in the cytosol. L-methionine-S-oxide reductase, reversible (EC 1.8.4.13, 1.8.4.14), encoded by SMU93_RS05690. MetaNetX MNXR83306.
- 5 Methyltetrahydropteroyltri L glutamate + L-homocysteine -> L-methionine + Tetrahydropteroyltri L glutamate in the cytosol. 5 methyltetrahydropteroyltriglutamate homocysteine S methyltransferase (EC 2.1.1.14), encoded by 857112.3.44_18.peg or 857112.3.495_18.peg. MetaNetX MNXR7613.
- 3-Sulfolactate <-> H+ + Pyruvate + Sulfite in the cytosol. 3-sulfolactate bisulfite-lyase, encoded by SMU93_RS05615 or WP_002262786.1.
- L-cysteine + O-Succinyl-L-homoserine <-> L-cystathionine + H+ + Succinate in the cytosol. O-succinylhomoserine lyase reversible (EC 4.2.99.9), encoded by WP_002273608.1 or SMU93_RS00980. MetaNetX MNXR15065.
- O-Acetyl-L-serine + Hydrogen sulfide -> Acetate + L-cysteine + H+ in the cytosol. cysteine synthase (EC 2.5.1.47), encoded by 857112.3.1107_5.peg. MetaNetX MNXR30965.
- O-Acetyl-L-homoserine + L-cysteine -> Acetate + L-cystathionine + H+ in the cytosol. O-Acetyl-L-homoserine succinate-lyase (adding cysteine) (EC 2.5.1.48), encoded by 857112.3.1759.peg. MetaNetX MNXR79604.
- Hydrogen sulfide + O-Succinyl-L-homoserine -> H+ + L-homocysteine + Succinate in the cytosol. O-succinylhomoserine lyase (H2S), irreversible (EC 4.2.99.9), encoded by SMU93_RS02750. MetaNetX MNXR32404.
- L-homoserine + Succinyl-CoA -> CoA + O-Succinyl-L-homoserine in the cytosol. homoserine O-succinyltransferase (EC 2.3.1.46), encoded by 857112.3.475.peg. MetaNetX MNXR3051.
- H2O + O-Succinyl-L-homoserine -> 2-Oxobutanoate + H+ + Ammonium + Succinate in the cytosol. O-succinylhomoserine lyase (elimination), encoded by WP_002273608.1 or SMU93_RS00980.
- 3-Mercaptolactate + NAD+ <-> H+ + 3-mercaptopyruvate + NADH in the cytosol. 3-Mercaptolactate:NAD+ Oxidoreductase (EC 1.1.1.27), encoded by I6L88_RS03870 or SMU93_RS02505. MetaNetX MNXR69411.
- Acetyl-CoA + L-serine -> O-Acetyl-L-serine + CoA in the cytosol. Serine acetyltransferase (EC 2.3.1.30), encoded by 857112.3.1066_1.peg or 857112.3.630_3.peg. MetaNetX MNXR4808.